Ubiquinone and other terpenoid-quinone biosynthesis in Clostridium stercorarium subsp. stercorarium (strain ATCC 35414 / DSM 8532 / NCIMB 11754)
Subsystem of Path2Models BMID000000142700, a genome-scale metabolic model of Clostridium stercorarium subsp. stercorarium (strain ATCC 35414 / DSM 8532 / NCIMB 11754). It holds 1 reaction and 2 genes.
The model assigns no subsystems; reactions are grouped by the KEGG pathway of their KEGG reaction, so a group may be only a fragment of its pathway. Arrows are two-way because the pipeline did not curate directions.

1. L-tyrosine:2-oxoglutarate aminotransferase (MNXR32524_i), EC 2.6.1.1, 2.6.1.5, 2.6.1.57, 2.6.1.9
   2-oxoglutarate + L-tyrosine zwitterion <-> 3-(4-hydroxyphenyl)pyruvate + L-glutamate  (intracellular)
   Genes: Clst_0260 or Clst_2376